Pathway: Microbial metabolism in diverse environments - Bartonella sp. JB15
KEGG pathway bart01120
Organism: Bartonella sp. JB15 (Prokaryotes > Bacteria > Alphaproteobacteria > Bartonella)
Projected from a reference pathway through KEGG orthologs, so not all of it need apply to this organism.
Class: Pathway map

Pentose phosphate pathway, non-oxidative phase, fructose-6P => ribose-5P (module M00007, complete in this genome):
(1) D-Fructose 6-phosphate + D-Glyceraldehyde 3-phosphate <=> D-Erythrose 4-phosphate + D-Xylulose 5-phosphate (R01067, EC 2.2.1.1). Catalysed by transketolase: BJB15x_011020.
(2) D-Erythrose 4-phosphate + D-Fructose 6-phosphate <=> Sedoheptulose 7-phosphate + D-Glyceraldehyde 3-phosphate. Sedoheptulose 7-phosphate + D-Glyceraldehyde 3-phosphate <=> D-Erythrose 4-phosphate + D-Fructose 6-phosphate (R08575, EC 2.2.1.2). Catalysed by transaldolase: BJB15x_011280.
(3) Sedoheptulose 7-phosphate + D-Glyceraldehyde 3-phosphate <=> D-Ribose 5-phosphate + D-Xylulose 5-phosphate (R01641, EC 2.2.1.1). Catalysed by transketolase: BJB15x_011020.
(4) D-Xylulose 5-phosphate <=> D-Ribulose 5-phosphate. D-Ribulose 5-phosphate <=> D-Xylulose 5-phosphate (R01529, EC 5.1.3.1). Catalysed by ribulose-phosphate 3-epimerase: BJB15x_005470.
(5) D-Ribulose 5-phosphate <=> D-Ribose 5-phosphate. D-Ribose 5-phosphate <=> D-Ribulose 5-phosphate (R01056, EC 5.3.1.6). Catalysed by ribose 5-phosphate isomerase A: BJB15x_007160.

CAM (Crassulacean acid metabolism), light (module M00169, complete in this genome):
(1) (S)-Malate <=> Pyruvate + CO2. (S)-Malate + NADP+ <=> Pyruvate + CO2 + NADPH + H+ (R00216, EC 1.1.1.40). Catalysed by malate dehydrogenase (oxaloacetate-decarboxylating)(NADP+): BJB15x_006890, BJB15x_013200.
(2) Pyruvate <=> Phosphoenolpyruvate. ATP + Pyruvate + Orthophosphate <=> AMP + Phosphoenolpyruvate + Diphosphate (R00206, EC 2.7.9.1). Catalysed by pyruvate, orthophosphate dikinase: BJB15x_002280.

Reductive pentose phosphate cycle (Calvin cycle) (module M00165, partly present):
(1) CO2 + D-Ribulose 1,5-bisphosphate <=> 3-Phospho-D-glycerate. Reaction R00024. No gene is listed for this step.
(2) 3-Phospho-D-glycerate <=> 3-Phospho-D-glyceroyl phosphate. ATP + 3-Phospho-D-glycerate <=> ADP + 3-Phospho-D-glyceroyl phosphate (R01512, EC 2.7.2.3). Catalysed by phosphoglycerate kinase: BJB15x_011000.
(3) 3-Phospho-D-glyceroyl phosphate <=> D-Glyceraldehyde 3-phosphate. D-Glyceraldehyde 3-phosphate + Orthophosphate + NAD+ <=> 3-Phospho-D-glyceroyl phosphate + NADH + H+ (R01061, EC 1.2.1.12). Catalysed by glyceraldehyde 3-phosphate dehydrogenase (phosphorylating): BJB15x_011010.
(4) D-Glyceraldehyde 3-phosphate <=> Glycerone phosphate (R01015, EC 5.3.1.1). Catalysed by triosephosphate isomerase (TIM): BJB15x_004300.
(5) D-Glyceraldehyde 3-phosphate + Glycerone phosphate <=> D-Fructose 1,6-bisphosphate. D-Fructose 1,6-bisphosphate <=> Glycerone phosphate + D-Glyceraldehyde 3-phosphate (R01068, EC 4.1.2.13). Catalysed by fructose-bisphosphate aldolase, class I: BJB15x_010990.
(6) D-Fructose 1,6-bisphosphate <=> D-Fructose 6-phosphate. D-Fructose 1,6-bisphosphate + H2O <=> D-Fructose 6-phosphate + Orthophosphate (R00762, EC 3.1.3.11). Catalysed by fructose-1,6-bisphosphatase II / sedoheptulose-1,7-bisphosphatase: BJB15x_005090.
(7) D-Fructose 6-phosphate + D-Glyceraldehyde 3-phosphate <=> D-Erythrose 4-phosphate + D-Xylulose 5-phosphate. Reaction R01067 (BJB15x_011020), as in step 1 of module M00007.
(8) D-Erythrose 4-phosphate + Glycerone phosphate <=> Sedoheptulose 1,7-bisphosphate. Sedoheptulose 1,7-bisphosphate <=> Glycerone phosphate + D-Erythrose 4-phosphate (R01829, EC 4.1.2.13). Catalysed by fructose-bisphosphate aldolase, class I: BJB15x_010990.
(9) From the product of step 7: D-Erythrose 4-phosphate + D-Fructose 6-phosphate <=> Sedoheptulose 7-phosphate + D-Glyceraldehyde 3-phosphate. Reaction R08575 (BJB15x_011280), as in step 2 of module M00007.
(10) From the product of step 8: Sedoheptulose 1,7-bisphosphate <=> Sedoheptulose 7-phosphate. Sedoheptulose 1,7-bisphosphate + H2O <=> Sedoheptulose 7-phosphate + Orthophosphate (R01845, EC 3.1.3.11, 3.1.3.37). Catalysed by fructose-1,6-bisphosphatase II / sedoheptulose-1,7-bisphosphatase: BJB15x_005090.
(11) Sedoheptulose 7-phosphate + D-Glyceraldehyde 3-phosphate <=> D-Ribose 5-phosphate + D-Xylulose 5-phosphate. Reaction R01641 (BJB15x_011020), as in step 3 of module M00007.
(12) D-Ribose 5-phosphate <=> D-Ribulose 5-phosphate. Reaction R01056 (BJB15x_007160), as in step 5 of module M00007.
(13) From the product of step 11: D-Xylulose 5-phosphate <=> D-Ribulose 5-phosphate. Reaction R01529 (BJB15x_005470), as in step 4 of module M00007.
(14) D-Ribulose 5-phosphate <=> D-Ribulose 1,5-bisphosphate. Reaction R01523. No gene is listed for this step.

Pentose phosphate pathway (Pentose phosphate cycle) (module M00004, partly present):
(1) beta-D-Glucose 6-phosphate <=> D-Glucono-1,5-lactone 6-phosphate. Reaction R02736 or R10907. No gene is listed for this step.
(2) D-Glucono-1,5-lactone 6-phosphate <=> 6-Phospho-D-gluconate. D-Glucono-1,5-lactone 6-phosphate + H2O <=> 6-Phospho-D-gluconate (R02035, EC 3.1.1.31). Catalysed by 6-phosphogluconolactonase: BJB15x_001090.
(3) 6-Phospho-D-gluconate <=> D-Ribulose 5-phosphate. Reaction R01528 or R10221. No gene is listed for this step.
(4) D-Ribulose 5-phosphate <=> D-Xylulose 5-phosphate. Reaction R01529 (BJB15x_005470), as in step 4 of module M00007.
(5) From the product of step 3: D-Ribulose 5-phosphate <=> D-Ribose 5-phosphate. Reaction R01056 (BJB15x_007160), as in step 5 of module M00007.
(6) D-Ribose 5-phosphate + D-Xylulose 5-phosphate <=> Sedoheptulose 7-phosphate + D-Glyceraldehyde 3-phosphate. Reaction R01641 (BJB15x_011020), as in step 3 of module M00007.
(7) Sedoheptulose 7-phosphate + D-Glyceraldehyde 3-phosphate <=> D-Erythrose 4-phosphate + D-Fructose 6-phosphate. Reaction R08575 (BJB15x_011280), as in step 2 of module M00007.
(8) D-Erythrose 4-phosphate + D-Xylulose 5-phosphate <=> D-Fructose 6-phosphate + D-Glyceraldehyde 3-phosphate. Reaction R01067 (BJB15x_011020), as in step 1 of module M00007.
(9) D-Fructose 6-phosphate <=> alpha-D-Glucose 6-phosphate. alpha-D-Glucose 6-phosphate <=> D-Fructose 6-phosphate (R13199, EC 5.3.1.9). Catalysed by glucose-6-phosphate isomerase: BJB15x_001210.
(10) alpha-D-Glucose 6-phosphate <=> beta-D-Glucose 6-phosphate (R02739, EC 5.3.1.9). Catalysed by glucose-6-phosphate isomerase: BJB15x_001210.

Further reactions:
- Acetyl-CoA <=> Malonyl-CoA. ATP + Acetyl-CoA + HCO3- <=> ADP + Orthophosphate + Malonyl-CoA (R00742, EC 6.4.1.2). Catalysed by acetyl-CoA carboxylase, biotin carboxylase subunit: BJB15x_006590; acetyl-CoA carboxylase carboxyl transferase subunit alpha: BJB15x_011990; acetyl-CoA carboxylase carboxyl transferase subunit beta: BJB15x_012580; acetyl-CoA carboxylase biotin carboxyl carrier protein: BJB15x_006610.
- Fumarate <=> (S)-Malate. (S)-Malate <=> Fumarate + H2O (R01082, EC 4.2.1.2). Catalysed by fumarate hydratase, class II: BJB15x_010060.
- Oxaloacetate <=> (S)-Malate. (S)-Malate + NAD+ <=> Oxaloacetate + NADH + H+ (R00342, EC 1.1.1.37). Catalysed by malate dehydrogenase: BJB15x_012120.
- Succinate <=> Succinyl-CoA. ATP + Succinate + CoA <=> ADP + Orthophosphate + Succinyl-CoA (R00405, EC 6.2.1.5). Catalysed by succinyl-CoA synthetase alpha subunit: BJB15x_012100; succinyl-CoA synthetase beta subunit: BJB15x_012110.
- 2-Oxoglutarate <=> Isocitrate. Isocitrate + NADP+ <=> 2-Oxoglutarate + CO2 + NADPH + H+ (R00267, EC 1.1.1.42). Catalysed by isocitrate dehydrogenase: BJB15x_005060.
- Isocitrate <=> cis-Aconitate. Isocitrate <=> cis-Aconitate + H2O (R01900, EC 4.2.1.3). Catalysed by aconitate hydratase A / 2-methylisocitrate dehydratase: BJB15x_013350.
- cis-Aconitate <=> Citrate. Citrate <=> cis-Aconitate + H2O (R01325, EC 4.2.1.3). Catalysed by aconitate hydratase A / 2-methylisocitrate dehydratase: BJB15x_013350.
- Oxaloacetate + Acetyl-CoA <=> Citrate. Citrate + CoA <=> Acetyl-CoA + H2O + Oxaloacetate (R00351, EC 2.3.3.1). Catalysed by citrate synthase: BJB15x_007210.
- Isocitrate <=> Oxalosuccinate. Isocitrate + NADP+ <=> Oxalosuccinate + NADPH + H+ (R01899, EC 1.1.1.42). Catalysed by isocitrate dehydrogenase: BJB15x_005060.
- Oxalosuccinate <=> 2-Oxoglutarate. Oxalosuccinate <=> 2-Oxoglutarate + CO2 (R00268, EC 1.1.1.42). Catalysed by isocitrate dehydrogenase: BJB15x_005060.
- Glycine <=> L-Serine. 5,10-Methylenetetrahydrofolate + Glycine + H2O <=> Tetrahydrofolate + L-Serine (R00945, EC 2.1.2.1). Catalysed by glycine hydroxymethyltransferase: BJB15x_006810.
- 2-Phospho-D-glycerate <=> Phosphoenolpyruvate. 2-Phospho-D-glycerate <=> Phosphoenolpyruvate + H2O (R00658, EC 4.2.1.11). Catalysed by enolase 1/2/3: BJB15x_004340.
- 10-Formyltetrahydrofolate <=> 5,10-Methenyltetrahydrofolate. 5,10-Methenyltetrahydrofolate + H2O <=> 10-Formyltetrahydrofolate + H+ (R01655, EC 3.5.4.9). Catalysed by methylenetetrahydrofolate dehydrogenase (NADP+) / methenyltetrahydrofolate cyclohydrolase: BJB15x_001100.
- 5,10-Methenyltetrahydrofolate <=> 5,10-Methylenetetrahydrofolate. 5,10-Methylenetetrahydrofolate + NADP+ <=> 5,10-Methenyltetrahydrofolate + NADPH (R01220, EC 1.5.1.5). Catalysed by methylenetetrahydrofolate dehydrogenase (NADP+) / methenyltetrahydrofolate cyclohydrolase: BJB15x_001100.
- (2R)-3-Sulfolactate <=> 3-Sulfopyruvate. (2R)-3-Sulfolactate + NAD+ <=> 3-Sulfopyruvate + NADH + H+ (R07136, EC 1.1.1.37). Catalysed by malate dehydrogenase: BJB15x_012120.
- L-Aspartate <=> 4-Phospho-L-aspartate. ATP + L-Aspartate <=> ADP + 4-Phospho-L-aspartate (R00480, EC 2.7.2.4). Catalysed by aspartate kinase: BJB15x_009150.
- 4-Phospho-L-aspartate <=> L-Aspartate 4-semialdehyde. L-Aspartate 4-semialdehyde + Orthophosphate + NADP+ <=> 4-Phospho-L-aspartate + NADPH + H+ (R02291, EC 1.2.1.11). Catalysed by aspartate-semialdehyde dehydrogenase: BJB15x_003540.
- (Z)-But-2-ene-1,2,3-tricarboxylate <=> (2S,3R)-3-Hydroxybutane-1,2,3-tricarboxylate. (2S,3R)-3-Hydroxybutane-1,2,3-tricarboxylate <=> (Z)-But-2-ene-1,2,3-tricarboxylate + H2O (R04425, EC 4.2.1.99). Catalysed by aconitate hydratase A / 2-methylisocitrate dehydratase: BJB15x_013350.
- Acetaldehyde <=> Acetate. Acetaldehyde + NAD+ + H2O <=> Acetate + NADH + H+ (R00710, EC 1.2.1.3). Catalysed by aldehyde dehydrogenase (NAD+): BJB15x_001000.
- Pyruvate <=> Acetyl-CoA. Pyruvate + CoA + NAD+ <=> Acetyl-CoA + CO2 + NADH + H+ (R00209, EC 1.2.1.104). Catalysed by pyruvate dehydrogenase E1 component subunit alpha: BJB15x_004360; pyruvate dehydrogenase E1 component subunit beta: BJB15x_004370; dihydrolipoyl dehydrogenase: BJB15x_004390, BJB15x_012070; pyruvate dehydrogenase E2 component (dihydrolipoyllysine-residue acetyltransferase): BJB15x_004380.
- L-Glutamate <=> 2-Oxoglutarate. L-Glutamate + NAD+ + H2O <=> 2-Oxoglutarate + Ammonia + NADH + H+ (R00243, EC 1.4.1.2). Catalysed by glutamate dehydrogenase: BJB15x_011750.
- 2-Oxoglutarate <=> Succinyl-CoA. 2-Oxoglutarate + CoA + NAD+ <=> Succinyl-CoA + CO2 + NADH + H+ (R08549, EC 1.2.1.105). Catalysed by 2-oxoglutarate dehydrogenase E1 component: BJB15x_012090; dihydrolipoyl dehydrogenase: BJB15x_004390, BJB15x_012070; 2-oxoglutarate dehydrogenase E2 component (dihydrolipoamide succinyltransferase): BJB15x_012080.
- L-Glutamate <=> L-Glutamyl-tRNA(Glu). tRNA(Glu) + L-Glutamate + ATP <=> L-Glutamyl-tRNA(Glu) + Diphosphate + AMP (R05578, EC 6.1.1.17). Catalysed by glutamyl-tRNA synthetase: BJB15x_007110, BJB15x_007200.
- D-Ribose 5-phosphate <=> 5-Phospho-alpha-D-ribose 1-diphosphate. ATP + D-Ribose 5-phosphate <=> AMP + 5-Phospho-alpha-D-ribose 1-diphosphate (R01049, EC 2.7.6.1). Catalysed by ribose-phosphate pyrophosphokinase: BJB15x_001850.
- L-Serine <=> 5,10-Methylenetetrahydromethanopterin. L-Serine + 5,6,7,8-Tetrahydromethanopterin <=> 5,10-Methylenetetrahydromethanopterin + Glycine + H2O (R09099, EC 2.1.2.1). Catalysed by glycine hydroxymethyltransferase: BJB15x_006810.
- 2-Phospho-D-glycerate <=> 3-Phospho-D-glycerate (R01518, EC 5.4.2.11). Catalysed by 2,3-bisphosphoglycerate-dependent phosphoglycerate mutase: BJB15x_001260.
- alpha-D-Glucose 6-phosphate <=> beta-D-Fructose 6-phosphate (R02740, EC 5.3.1.9). Catalysed by glucose-6-phosphate isomerase: BJB15x_001210.
- L-Aspartate 4-semialdehyde <=> (2S,4S)-4-Hydroxy-2,3,4,5-tetrahydrodipicolinate. L-Aspartate 4-semialdehyde + Pyruvate <=> (2S,4S)-4-Hydroxy-2,3,4,5-tetrahydrodipicolinate + H2O (R10147, EC 4.3.3.7). Catalysed by 4-hydroxy-tetrahydrodipicolinate synthase: BJB15x_003620.
- Ammonia <=> L-Glutamine. ATP + L-Glutamate + Ammonia <=> ADP + Orthophosphate + L-Glutamine (R00253, EC 6.3.1.2). Catalysed by glutamine synthetase: BJB15x_001060, BJB15x_004940.
- D-Glucose 1-phosphate <=> UDP-glucose. UTP + D-Glucose 1-phosphate <=> Diphosphate + UDP-glucose (R00289, EC 2.7.7.9). Catalysed by UTP--glucose-1-phosphate uridylyltransferase: BJB15x_009560.
- D-Fructose 1-phosphate <=> Glycerone phosphate. D-Fructose 1-phosphate <=> Glycerone phosphate + D-Glyceraldehyde (R02568, EC 4.1.2.13). Catalysed by fructose-bisphosphate aldolase, class I: BJB15x_010990.
- D-Glucose 1-phosphate <=> alpha-D-Glucose 6-phosphate (R00959, EC 5.4.2.2). Catalysed by phosphoglucomutase: BJB15x_010070.
- Pyridoxamine <=> Pyridoxal. Pyridoxamine + H2O + Oxygen <=> Pyridoxal + Ammonia + Hydrogen peroxide (R01710, EC 1.4.3.5). Catalysed by pyridoxamine 5'-phosphate oxidase: BJB15x_002790.
- Pyridoxine <=> Pyridoxal. Pyridoxine + Oxygen <=> Pyridoxal + Hydrogen peroxide (R01711, EC 1.4.3.5). Catalysed by pyridoxamine 5'-phosphate oxidase: BJB15x_002790.
- N-Succinyl-LL-2,6-diaminoheptanedioate <=> LL-2,6-Diaminoheptanedioate. N-Succinyl-LL-2,6-diaminoheptanedioate + H2O <=> Succinate + LL-2,6-Diaminoheptanedioate (R02734, EC 3.5.1.18). Catalysed by succinyl-diaminopimelate desuccinylase: BJB15x_012730.
- LL-2,6-Diaminoheptanedioate <=> meso-2,6-Diaminoheptanedioate (R02735, EC 5.1.1.7). Catalysed by diaminopimelate epimerase: BJB15x_012150.
- meso-2,6-Diaminoheptanedioate <=> L-Lysine. meso-2,6-Diaminoheptanedioate <=> L-Lysine + CO2 (R00451, EC 4.1.1.20). Catalysed by diaminopimelate decarboxylase: BJB15x_011830.
- 2,3,4,5-Tetrahydrodipicolinate <=> (2S,4S)-4-Hydroxy-2,3,4,5-tetrahydrodipicolinate. 2,3,4,5-Tetrahydrodipicolinate + NAD+ + H2O <=> (2S,4S)-4-Hydroxy-2,3,4,5-tetrahydrodipicolinate + NADH + H+ (R04198, EC 1.17.1.8). Catalysed by 4-hydroxy-tetrahydrodipicolinate reductase: BJB15x_001270.
- 2,3,4,5-Tetrahydrodipicolinate <=> (2S,4S)-4-Hydroxy-2,3,4,5-tetrahydrodipicolinate. 2,3,4,5-Tetrahydrodipicolinate + NADP+ + H2O <=> (2S,4S)-4-Hydroxy-2,3,4,5-tetrahydrodipicolinate + NADPH + H+ (R04199, EC 1.17.1.8). Catalysed by 4-hydroxy-tetrahydrodipicolinate reductase: BJB15x_001270.
- 2,3,4,5-Tetrahydrodipicolinate <=> N-Succinyl-2-L-amino-6-oxoheptanedioate. Succinyl-CoA + 2,3,4,5-Tetrahydrodipicolinate + H2O <=> CoA + N-Succinyl-2-L-amino-6-oxoheptanedioate (R04365, EC 2.3.1.117). Catalysed by 2,3,4,5-tetrahydropyridine-2,6-dicarboxylate N-succinyltransferase: BJB15x_012930.
- N-Succinyl-LL-2,6-diaminoheptanedioate <=> N-Succinyl-2-L-amino-6-oxoheptanedioate. N-Succinyl-LL-2,6-diaminoheptanedioate + 2-Oxoglutarate <=> N-Succinyl-2-L-amino-6-oxoheptanedioate + L-Glutamate (R04475, EC 2.6.1.17). Catalysed by acetylornithine/N-succinyldiaminopimelate aminotransferase: BJB15x_013280.
- Chloroacetaldehyde <=> Chloroacetic acid. Chloroacetaldehyde + NAD+ + H2O <=> Chloroacetic acid + NADH + H+ (R05286, EC 1.2.1.3). Catalysed by aldehyde dehydrogenase (NAD+): BJB15x_001000.
- trans-3-Chloroallyl aldehyde <=> trans-3-Chloroacrylic acid. trans-3-Chloroallyl aldehyde + H2O <=> trans-3-Chloroacrylic acid + 2 H+ (R05237, EC 1.2.1.3). Catalysed by aldehyde dehydrogenase (NAD+): BJB15x_001000.
- cis-3-Chloroallyl aldehyde <=> cis-3-Chloroacrylic acid. cis-3-Chloroallyl aldehyde + H2O <=> cis-3-Chloroacrylic acid + 2 H+ (R05238, EC 1.2.1.3). Catalysed by aldehyde dehydrogenase (NAD+): BJB15x_001000.
- 4-Nitrobenzoate <=> 4-Hydroxylaminobenzoate. 4-Nitrobenzoate + 2 NADPH + 2 H+ <=> 4-Hydroxylaminobenzoate + 2 NADP+ + H2O (R13557, EC 1.7.1.-). Catalysed by 4-nitrobenzoate reductase: BJB15x_007450.

Modules complete in this genome:
- Pentose phosphate pathway, non-oxidative phase, fructose-6P => ribose-5P (M00007)
- CAM (Crassulacean acid metabolism), light (M00169)
